One subsystem of AGORA2 Escherichia coli KTE76, a genome-scale metabolic model of Escherichia coli KTE76, version 2.01: 34 reactions and 77 genes.

reaction | equation | compartment | EC | gene rule | PMID
L-Citramalyl-CoA hydro-lyase | (3S)-citramalyl-CoA(5-) <-> H2O + itaconyl-CoA(5-) | cytosol | - | A1UO_RS05370 | -
aldehyde dehydrogenase (aminoacetaldehyde, nad[c]) | Aminoacetaldehyde + H2O + NAD+ <-> Glycine + 2 H+ + NADH | cytosol | 1.2.1.3 | WP_000153502.1 or WP_001551836.1 or WP_000115969.1 or WP_000997839.1 or WP_001075665.1 | -
(R)-Acetoin racemase | (R)-Acetoin <-> (S)-Acetoin | cytosol | - | WP_000816280.1 or A1UO_RS07085 | -
2-Oxogluterate synthase | CO2 + NADH + Succinyl-CoA -> 2-Oxoglutarate + CoA + NAD+ | cytosol | 1.2.4.2, 1.8.1.4, 2.3.1.61 | A1UO_RS21320 or A1UO_RS21315 | -
alcohol dehydrogenase (glycerol) | D-Glyceraldehyde + H+ + NADH <-> Glycerol + NAD+ | cytosol | 1.1.1.1 | WP_000645196.1 or WP_001362455.1 or WP_000135343.1 or A1UO_RS02095 or A1UO_RS16935 or WP_001058802.1 or A1UO_RS18215 or WP_001519241.1 or A1UO_RS05980 or A1UO_RS23070 | -
Lactaldehyde Dehydrogenase | H2O + (S)-lactaldehyde + NAD+ -> 2 H+ + L-lactate + NADH | cytosol | 1.2.1.22 | A1UO_RS05985 or A1UO_RS09510 or A1UO_RS17255 | -
S lactate acetaldehyde lyase formate forming | L-lactate -> Acetaldehyde + Formate | cytosol | - | A1UO_RS01130 | -
acetaldehyde dehydrogenase (acetylating) | Acetaldehyde + CoA + NAD+ <-> Acetyl-CoA + H+ + NADH | cytosol | 1.2.1.10 | WP_001550700.1 or A1UO_RS18215 or A1UO_RS12145 | -
Acetyl-CoA:carbon-dioxide ligase (ADP-forming) | Acetyl-CoA + Carboxybiotin-carboxyl-carrier protein -> Holocarboxylase (biotin covalent bound to Lys residue of apoC) + Malonyl-CoA | cytosol | 6.4.1.2 | A1UO_RS00105 and A1UO_RS12715 | -
Pyruvate-flavodoxin oxidoreductase (EC 1.2.7.-) | Acetyl-CoA + CO2 + Reduced ferredoxin <-> CoA + Oxidized ferredoxin + H+ + Pyruvate | cytosol | 1.2.7.1 | A1UO_RS17415 | -
2-aceto-2-hydroxybutanoate synthase | 2-Oxobutanoate + H+ + Pyruvate -> (S)-2-Aceto-2-hydroxybutanoate + CO2 | cytosol | 2.2.1.6 | WP_000751627.1 | -
4-hydroxy-2-oxohexanoate pyruvate-lyase (propanal-forming) | Propanal + Pyruvate <-> 4-Hydroxy-2-oxohexanoate | cytosol | - | WP_001550701.1 or A1UO_RS22940 | -
D-Lactate Dehydrogenase | D-lactate + NAD+ <-> H+ + NADH + Pyruvate | cytosol | 1.1.1.28 | (A1UO_RS13610 or A1UO_RS17400) or (A1UO_RS13610 or A1UO_RS17400) | -
pyruvate formate lyase | CoA + Pyruvate -> Acetyl-CoA + Formate | cytosol | 2.3.1.54 | (A1UO_RS08270 or A1UO_RS09450 or A1UO_RS20495 or A1UO_RS04020) or (A1UO_RS20490 or A1UO_RS04015 or A1UO_RS20095 or A1UO_RS09445) | -
phosphotransacetylase | Acetyl-CoA + phosphate <-> Acetyl phosphate + CoA | cytosol | 2.3.1.8 | WP_000086716.1 or A1UO_RS12810 | -
acetate kinase | Acetate + ATP <-> Acetyl phosphate + ADP | cytosol | 2.7.2.1 | (A1UO_RS09480 or WP_000095707.1 or A1UO_RS08265 or A1UO_RS12815) or (WP_001295545.1 or A1UO_RS09480 or A1UO_RS08265) | -
acylphosphatase (2) | Acetyl phosphate + H2O -> Acetate + H+ + phosphate | cytosol | 3.6.1.7 | A1UO_RS19770 | -
Pyrophosphate:acetate phosphotransferase | Acetate + Diphosphate -> Acetyl phosphate + phosphate | cytosol | - | WP_001564269.1 or A1UO_RS02835 or WP_001550681.1 or A1UO_RS23105 or A1UO_RS22130 or WP_001550761.1 | -
Formate-hydrogen lyase | Formate + H+ -> CO2 + Hydrogen | cytosol | 1.2.1.2, 1.12.1.2 | - | -
pyruvate oxidase | H2O + Pyruvate + Ubiquinone-8 -> Acetate + CO2 + Ubiquinol-8 | cytosol | 1.2.2.2 | A1UO_RS20240 | -
pyruvate oxidase | H+ + O2 + phosphate + Pyruvate -> Acetyl phosphate + CO2 + Hydrogen peroxide | cytosol | 1.2.3.3 | WP_000815339.1 | -
L-Lactate dehydrogenase, irreversible | 2 Ferricytochrome c + L-lactate -> 2 Ferrocytochrome C + 2 H+ + Pyruvate | cytosol | - | A1UO_RS05885 | -
L-Lactate dehydrogenase (ubiquinone) | L-lactate + Ubiquinone-8 -> Pyruvate + Ubiquinol-8 | cytosol | 1.1.2.3 | A1UO_RS05885 | -
L-Lactate dehydrogenase (menaquinone) | L-lactate + Menaquinone 8 -> Menaquinol 8 + Pyruvate | cytosol | 1.1.2.3 | A1UO_RS05885 | -
Lactaldehyde reductase (glycolaldehyde) | glycolaldehyde + H+ + NADH <-> 1,2-Ethanediol + NAD+ | cytosol | - | WP_000013588.1 or A1UO_RS10545 | -
Malic Enzyme (NADP) | L-malate + NADP+ -> CO2 + NADPH + Pyruvate | cytosol | 1.1.1.40 | WP_000342645.1 or A1UO_RS12110 | -
Dihydroxyacetone phosphotransferase | glycerone + Phosphoenolpyruvate -> Dihydroxyacetone phosphate + Pyruvate | cytosol | 2.7.1.121 | (A1UO_RS01700 or A1UO_RS18425) or (A1UO_RS18425 or A1UO_RS01700) or (A1UO_RS18425 or A1UO_RS01700) or A1UO_RS18420 or (A1UO_RS18425 or A1UO_RS01700) or A1UO_RS18415 | -
Methylglyoxal Synthase | Dihydroxyacetone phosphate -> methylglyoxal + phosphate | cytosol | 4.2.3.3 | A1UO_RS19795 or WP_000424181.1 | -
Lactoylglutathione Lyase | Reduced glutathione + methylglyoxal -> (R)-S-lactoylglutathionate(1-) | cytosol | 4.4.1.5 | WP_001237796.1 or A1UO_RS16210 | -
Hydroxyacylglutathione Hydrolase | H2O + (R)-S-lactoylglutathionate(1-) -> Reduced glutathione + H+ + D-lactate | cytosol | 3.1.2.6 | WP_001052732.1 or A1UO_RS23620 | -
D-Lactate dehydrogenase irreversible | 2 Ferricytochrome c + D-lactate -> 2 Ferrocytochrome C + 2 H+ + Pyruvate | cytosol | 1.1.2.4, 1.1.2.5 | A1UO_RS17400 or A1UO_RS13610 | -
D-lactate dehydrogenase | D-lactate + Ubiquinone-8 -> Pyruvate + Ubiquinol-8 | cytosol | 1.1.2.4 | A1UO_RS13610 or A1UO_RS17400 | -
phosphoenolpyruvate carboxylase | CO2 + H2O + Phosphoenolpyruvate -> H+ + Oxaloacetate + phosphate | cytosol | 4.1.1.31 | A1UO_RS03995 or WP_001005579.1 | -
Pyrophosphate:oxaloacetate carboxy-lyase (transphosphorylating) | Oxaloacetate + Diphosphate -> CO2 + Phosphoenolpyruvate + phosphate | cytosol | - | A1UO_RS09900 or WP_000122080.1 | -

Subsystem: Pyruvate metabolism